ecModel_batch (SysBioChalmers/EnzymeConstrained_humanModels): Fatty acid oxidation (part 4 of 7)
Organism: Homo sapiens
977 reactions and 57 genes.

- 0.0057438 prot_Q92523 [extracellular] + pmet_C8DCc_REV [cytosol] => L-carnitine [cytosol] + Suberyl Coenzyme A [cytosol]. Production of Suberylcarnitine (reversible) (No3), encoded by CPT1B.
- H2O [peroxisome] + Sebacoyl Coenzyme A [peroxisome] + 1.5964e-07 prot_O14734 [extracellular] => CoA [peroxisome] + H+ [peroxisome] + Sebacicacid [peroxisome]. Thioesterification of Sebacoylcoa for Release into Cytosol (No1), encoded by ACOT8.
- H2O + O2 + Sebacoyl Coenzyme A => pmet_3OHSEBCOAx in the peroxisome. Formation of 3-Hydroxy-Sebacoyl Coa (arm), encoded by (EHHADH and ACOX1) or (ECH1 and ACOX1).
- 1.5288e-07 prot_Q08426 [extracellular] + 1.5288e-07 prot_Q15067 [extracellular] + pmet_3OHSEBCOAx [peroxisome] => H2O2 [peroxisome] + 3-Hydroxy-Sebacoyl Coenzyme A [peroxisome]. Formation of 3-Hydroxy-Sebacoyl Coa (No1), encoded by EHHADH and ACOX1.
- 12.8601 prot_Q15067 [extracellular] + 12.8601 prot_Q13011 [extracellular] + pmet_3OHSEBCOAx [peroxisome] => H2O2 [peroxisome] + 3-Hydroxy-Sebacoyl Coenzyme A [peroxisome]. Formation of 3-Hydroxy-Sebacoyl Coa (No2), encoded by ECH1 and ACOX1.
- 4 CoA + 4 H2O + 4 NAD+ + 4 O2 + palmitoyl-CoA => pmet_FAOXC16080x in the peroxisome. Beta Oxidation of Long Chain Fatty Acid (arm), encoded by (ACAA1 and HSD17B4 and ACOX1) or (ACAA1 and EHHADH and ACOX1).
- 3.5613e-06 prot_Q15067 [extracellular] + 3.5613e-06 prot_P09110 [extracellular] + 3.5613e-06 prot_P51659 [extracellular] + pmet_FAOXC16080x [peroxisome] => 4 acetyl-CoA [peroxisome] + 4 H+ [peroxisome] + 4 H2O2 [peroxisome] + 4 NADH [peroxisome] + octanoyl-CoA [peroxisome]. Beta Oxidation of Long Chain Fatty Acid (No1), encoded by ACAA1 and HSD17B4 and ACOX1.
- CoA [peroxisome] + H2O [peroxisome] + NAD+ [peroxisome] + O2 [peroxisome] + octanoyl-CoA [peroxisome] + 1.5288e-07 prot_Q08426 [extracellular] + 1.5288e-07 prot_Q15067 [extracellular] + 1.5288e-07 prot_P09110 [extracellular] + 1.5288e-07 prot_P51659 [extracellular] => acetyl-CoA [peroxisome] + H+ [peroxisome] + H2O2 [peroxisome] + hexanoyl-CoA [peroxisome] + NADH [peroxisome]. Fatty Acid Beta Oxidation (C8->C6), Peroxisomal (No1), encoded by ACAA1 and EHHADH and HSD17B4 and ACOX1.
- CoA [peroxisome] + H2O [peroxisome] + hexanoyl-CoA [peroxisome] + NAD+ [peroxisome] + O2 [peroxisome] + 1.5288e-07 prot_Q08426 [extracellular] + 1.5288e-07 prot_Q15067 [extracellular] + 1.5288e-07 prot_P09110 [extracellular] + 1.5288e-07 prot_P51659 [extracellular] => acetyl-CoA [peroxisome] + butyryl-CoA [peroxisome] + H+ [peroxisome] + H2O2 [peroxisome] + NADH [peroxisome]. Fatty Acid Beta Oxidation (C6->C4), Peroxisomal (No1), encoded by ACAA1 and EHHADH and HSD17B4 and ACOX1.
- 6.1151e-07 prot_Q08426 [extracellular] + 6.1151e-07 prot_Q15067 [extracellular] + 6.1151e-07 prot_P09110 [extracellular] + pmet_FAOXC16080x [peroxisome] => 4 acetyl-CoA [peroxisome] + 4 H+ [peroxisome] + 4 H2O2 [peroxisome] + 4 NADH [peroxisome] + octanoyl-CoA [peroxisome]. Beta Oxidation of Long Chain Fatty Acid (No2), encoded by ACAA1 and EHHADH and ACOX1.
- CoA [peroxisome] + H2O [peroxisome] + NAD+ [peroxisome] + O2 [peroxisome] + palmitoyl-CoA [peroxisome] + 1.5288e-07 prot_Q08426 [extracellular] + 1.5288e-07 prot_Q15067 [extracellular] + 1.5288e-07 prot_P09110 [extracellular] + 1.5288e-07 prot_P51659 [extracellular] => acetyl-CoA [peroxisome] + H+ [peroxisome] + H2O2 [peroxisome] + myristoyl-CoA [peroxisome] + NADH [peroxisome]. Fatty Acid Beta Oxidation (C16->C14), Peroxisomal (No1), encoded by ACAA1 and EHHADH and HSD17B4 and ACOX1.
- CoA [peroxisome] + H2O [peroxisome] + myristoyl-CoA [peroxisome] + NAD+ [peroxisome] + O2 [peroxisome] + 1.5288e-07 prot_Q08426 [extracellular] + 1.5288e-07 prot_Q15067 [extracellular] + 1.5288e-07 prot_P09110 [extracellular] + 1.5288e-07 prot_P51659 [extracellular] => acetyl-CoA [peroxisome] + H+ [peroxisome] + H2O2 [peroxisome] + lauroyl-CoA [peroxisome] + NADH [peroxisome]. Fatty Acid Beta Oxidation (C14->C12), Peroxisomal (No1), encoded by ACAA1 and EHHADH and HSD17B4 and ACOX1.
- CoA [peroxisome] + H2O [peroxisome] + lauroyl-CoA [peroxisome] + NAD+ [peroxisome] + O2 [peroxisome] + 1.5288e-07 prot_Q08426 [extracellular] + 1.5288e-07 prot_Q15067 [extracellular] + 1.5288e-07 prot_P09110 [extracellular] + 1.5288e-07 prot_P51659 [extracellular] => acetyl-CoA [peroxisome] + decanoyl-CoA [peroxisome] + H+ [peroxisome] + H2O2 [peroxisome] + NADH [peroxisome]. Fatty Acid Beta Oxidation (C12->C10), Peroxisomal (No1), encoded by ACAA1 and EHHADH and HSD17B4 and ACOX1.
- CoA [peroxisome] + decanoyl-CoA [peroxisome] + H2O [peroxisome] + NAD+ [peroxisome] + O2 [peroxisome] + 1.5288e-07 prot_Q08426 [extracellular] + 1.5288e-07 prot_Q15067 [extracellular] + 1.5288e-07 prot_P09110 [extracellular] + 1.5288e-07 prot_P51659 [extracellular] => acetyl-CoA [peroxisome] + H+ [peroxisome] + H2O2 [peroxisome] + NADH [peroxisome] + octanoyl-CoA [peroxisome]. Fatty Acid Beta Oxidation (C10->C8), Peroxisomal (No1), encoded by ACAA1 and EHHADH and HSD17B4 and ACOX1.
- 7.215e-06 prot_P43155 [extracellular] + pmet_CSNAT2x_REV [peroxisome] => L-carnitine [peroxisome] + 4,8-Dimethylnonanoyl Coenzyme A [peroxisome]. Carnitine Dimethyl Nonanoyl Transferase, Revsible, Peroxisomal (reversible) (No2), encoded by CRAT.
- 7.215e-06 prot_P43155 [extracellular] + pmet_CSNAT2x [peroxisome] => CoA [peroxisome] + 4,8-dimethylnonanoylcarnitine [peroxisome]. Carnitine Dimethyl Nonanoyl Transferase, Revsible, Peroxisomal (No2), encoded by CRAT.
- H2O + succinyl-CoA => pmet_SUCCOAPET in the peroxisome. Thioesterification of Succinyl Coenzyme A for Release into Cytosol (arm), encoded by ACOT8 or ACOT4.
- 1.462e-06 prot_O14734 [extracellular] + pmet_SUCCOAPET [peroxisome] => CoA [peroxisome] + H+ [peroxisome] + succinate [peroxisome]. Thioesterification of Succinyl Coenzyme A for Release into Cytosol (No1), encoded by ACOT8.
- 8.4175e-07 prot_Q8N9L9 [extracellular] + pmet_SUCCOAPET [peroxisome] => CoA [peroxisome] + H+ [peroxisome] + succinate [peroxisome]. Thioesterification of Succinyl Coenzyme A for Release into Cytosol (No2), encoded by ACOT4.
- H2O + O2 + Adipoyl Coenzyme A => pmet_3HADICOAx in the peroxisome. Formation of 3-Hydroxy-Adipoyl Coa (arm), encoded by (EHHADH and ACOX1) or (ECH1 and ACOX1).
- 1.5288e-07 prot_Q08426 [extracellular] + 1.5288e-07 prot_Q15067 [extracellular] + pmet_3HADICOAx [peroxisome] => H2O2 [peroxisome] + 3-Hydroxy-Adipoyl Coenzyme A [peroxisome]. Formation of 3-Hydroxy-Adipoyl Coa (No1), encoded by EHHADH and ACOX1.
- 12.8601 prot_Q15067 [extracellular] + 12.8601 prot_Q13011 [extracellular] + pmet_3HADICOAx [peroxisome] => H2O2 [peroxisome] + 3-Hydroxy-Adipoyl Coenzyme A [peroxisome]. Formation of 3-Hydroxy-Adipoyl Coa (No2), encoded by ECH1 and ACOX1.
- 0.0057438 prot_Q8TCG5 [extracellular] + pmet_C16DCc_REV [cytosol] => L-carnitine [cytosol] + Hexadecanedioyl Coenzyme A [cytosol]. Production of Hexadecanedioylcarnitine (reversible) (No2), encoded by CPT1C.
- 0.0057438 prot_Q92523 [extracellular] + pmet_C16DCc_REV [cytosol] => L-carnitine [cytosol] + Hexadecanedioyl Coenzyme A [cytosol]. Production of Hexadecanedioylcarnitine (reversible) (No3), encoded by CPT1B.
- 0.0057438 prot_Q8TCG5 [extracellular] + pmet_C16DCc [cytosol] => CoA [cytosol] + Hexadecanedioic Acid Mono-L-Carnitine Ester [cytosol]. Production of Hexadecanedioylcarnitine (No2), encoded by CPT1C.
- 0.0057438 prot_Q92523 [extracellular] + pmet_C16DCc [cytosol] => CoA [cytosol] + Hexadecanedioic Acid Mono-L-Carnitine Ester [cytosol]. Production of Hexadecanedioylcarnitine (No3), encoded by CPT1B.
- 0.0057438 prot_Q8TCG5 [extracellular] + pmet_C162OHc_REV [cytosol] => L-carnitine [cytosol] + 3-Hydroxy Trans7,10-Hexadecadienoyl Coenzyme A [cytosol]. Production of 3-Hydroxy Hexadecadienoyl Carnitine (reversible) (No2), encoded by CPT1C.
- 0.0057438 prot_Q92523 [extracellular] + pmet_C162OHc_REV [cytosol] => L-carnitine [cytosol] + 3-Hydroxy Trans7,10-Hexadecadienoyl Coenzyme A [cytosol]. Production of 3-Hydroxy Hexadecadienoyl Carnitine (reversible) (No3), encoded by CPT1B.
- 0.0057438 prot_Q8TCG5 [extracellular] + pmet_C162OHc [cytosol] => CoA [cytosol] + 3-Hydroxy Trans7,10-Hexadecadienoyl Carnitine [cytosol]. Production of 3-Hydroxy Hexadecadienoyl Carnitine (No2), encoded by CPT1C.
- 0.0057438 prot_Q92523 [extracellular] + pmet_C162OHc [cytosol] => CoA [cytosol] + 3-Hydroxy Trans7,10-Hexadecadienoyl Carnitine [cytosol]. Production of 3-Hydroxy Hexadecadienoyl Carnitine (No3), encoded by CPT1B.
- 0.0057438 prot_Q8TCG5 [extracellular] + pmet_C161OHc_REV [cytosol] => L-carnitine [cytosol] + 3-Hydroxyhexadecenoyl Coenzyme A [cytosol]. Production of 3-Hydroxyhexadecenoylcarnitine (reversible) (No2), encoded by CPT1C.
- 0.0057438 prot_Q92523 [extracellular] + pmet_C161OHc_REV [cytosol] => L-carnitine [cytosol] + 3-Hydroxyhexadecenoyl Coenzyme A [cytosol]. Production of 3-Hydroxyhexadecenoylcarnitine (reversible) (No3), encoded by CPT1B.
- 0.0057438 prot_Q8TCG5 [extracellular] + pmet_C161OHc [cytosol] => CoA [cytosol] + 3-Hydroxyhexadecenoylcarnitine [cytosol]. Production of 3-Hydroxyhexadecenoylcarnitine (No2), encoded by CPT1C.
- 0.0057438 prot_Q92523 [extracellular] + pmet_C161OHc [cytosol] => CoA [cytosol] + 3-Hydroxyhexadecenoylcarnitine [cytosol]. Production of 3-Hydroxyhexadecenoylcarnitine (No3), encoded by CPT1B.
- 0.0057438 prot_Q8TCG5 [extracellular] + pmet_C14OHc_REV [cytosol] => L-carnitine [cytosol] + (S)-3-hydroxytetradecanoyl-CoA [cytosol]. Production of 3-Hydroxytetradecanoylcarnitine (reversible) (No2), encoded by CPT1C.
- 0.0057438 prot_Q92523 [extracellular] + pmet_C14OHc_REV [cytosol] => L-carnitine [cytosol] + (S)-3-hydroxytetradecanoyl-CoA [cytosol]. Production of 3-Hydroxytetradecanoylcarnitine (reversible) (No3), encoded by CPT1B.
- 0.0057438 prot_Q8TCG5 [extracellular] + pmet_C14OHc [cytosol] => CoA [cytosol] + 3-Hydroxy-Tetradecanoyl Carnitine [cytosol]. Production of 3-Hydroxytetradecanoylcarnitine (No2), encoded by CPT1C.
- 0.0057438 prot_Q92523 [extracellular] + pmet_C14OHc [cytosol] => CoA [cytosol] + 3-Hydroxy-Tetradecanoyl Carnitine [cytosol]. Production of 3-Hydroxytetradecanoylcarnitine (No3), encoded by CPT1B.
- 0.0057438 prot_Q8TCG5 [extracellular] + pmet_C142OHc_REV [cytosol] => L-carnitine [cytosol] + 3-Hydroxy Trans5,8Tetradecadienoyl Coenzyme A [cytosol]. Production of 3-Hydroxytetradeca Dienoyl Carnitine (reversible) (No2), encoded by CPT1C.
- 0.0057438 prot_Q92523 [extracellular] + pmet_C142OHc_REV [cytosol] => L-carnitine [cytosol] + 3-Hydroxy Trans5,8Tetradecadienoyl Coenzyme A [cytosol]. Production of 3-Hydroxytetradeca Dienoyl Carnitine (reversible) (No3), encoded by CPT1B.
- 0.0057438 prot_Q8TCG5 [extracellular] + pmet_C142OHc [cytosol] => CoA [cytosol] + 3-Hydroxy Trans5,8Tetradecadienoyl Carnitine [cytosol]. Production of 3-Hydroxytetradeca Dienoyl Carnitine (No2), encoded by CPT1C.
- 0.0057438 prot_Q92523 [extracellular] + pmet_C142OHc [cytosol] => CoA [cytosol] + 3-Hydroxy Trans5,8Tetradecadienoyl Carnitine [cytosol]. Production of 3-Hydroxytetradeca Dienoyl Carnitine (No3), encoded by CPT1B.
- 0.0057438 prot_Q8TCG5 [extracellular] + pmet_C142CPT1_REV [cytosol] => L-carnitine [cytosol] + Tetradecadienoyl Coenzyme A [cytosol]. Production of Tetradecadienoylcarnitine (reversible) (No2), encoded by CPT1C.
- 0.0057438 prot_Q92523 [extracellular] + pmet_C142CPT1_REV [cytosol] => L-carnitine [cytosol] + Tetradecadienoyl Coenzyme A [cytosol]. Production of Tetradecadienoylcarnitine (reversible) (No3), encoded by CPT1B.
- 0.0057438 prot_Q8TCG5 [extracellular] + pmet_C142CPT1 [cytosol] => CoA [cytosol] + Tetradecadienoyl Carnitine [cytosol]. Production of Tetradecadienoylcarnitine (No2), encoded by CPT1C.
- 0.0057438 prot_Q92523 [extracellular] + pmet_C142CPT1 [cytosol] => CoA [cytosol] + Tetradecadienoyl Carnitine [cytosol]. Production of Tetradecadienoylcarnitine (No3), encoded by CPT1B.
- 0.0057438 prot_Q8TCG5 [extracellular] + pmet_C141OHc_REV [cytosol] => L-carnitine [cytosol] + 3-Hydroxy Tetradecenoyl-7 Coenzyme A [cytosol]. Production of 3-Hydroxytetradecenoyl Carnitine (reversible) (No2), encoded by CPT1C.
- 0.0057438 prot_Q92523 [extracellular] + pmet_C141OHc_REV [cytosol] => L-carnitine [cytosol] + 3-Hydroxy Tetradecenoyl-7 Coenzyme A [cytosol]. Production of 3-Hydroxytetradecenoyl Carnitine (reversible) (No3), encoded by CPT1B.
- 0.0057438 prot_Q8TCG5 [extracellular] + pmet_C141OHc [cytosol] => CoA [cytosol] + 3-Hydroxy Tetradecenoyl-7-Carnitine [cytosol]. Production of 3-Hydroxytetradecenoyl Carnitine (No2), encoded by CPT1C.
- 0.0057438 prot_Q92523 [extracellular] + pmet_C141OHc [cytosol] => CoA [cytosol] + 3-Hydroxy Tetradecenoyl-7-Carnitine [cytosol]. Production of 3-Hydroxytetradecenoyl Carnitine (No3), encoded by CPT1B.
- 0.0057438 prot_Q8TCG5 [extracellular] + pmet_C140CPT1_REV [cytosol] => L-carnitine [cytosol] + myristoyl-CoA [cytosol]. Production of Myristoylcarnitine (reversible) (No2), encoded by CPT1C.
- 0.0057438 prot_Q92523 [extracellular] + pmet_C140CPT1_REV [cytosol] => L-carnitine [cytosol] + myristoyl-CoA [cytosol]. Production of Myristoylcarnitine (reversible) (No3), encoded by CPT1B.
- 0.0057438 prot_Q8TCG5 [extracellular] + pmet_C140CPT1 [cytosol] => CoA [cytosol] + tetradecanoylcarnitine [cytosol]. Production of Myristoylcarnitine (No2), encoded by CPT1C.
- 0.0057438 prot_Q92523 [extracellular] + pmet_C140CPT1 [cytosol] => CoA [cytosol] + tetradecanoylcarnitine [cytosol]. Production of Myristoylcarnitine (No3), encoded by CPT1B.
- 0.0057438 prot_Q8TCG5 [extracellular] + pmet_C12OHc_REV [cytosol] => L-carnitine [cytosol] + (S)-3-hydroxydodecanoyl-CoA [cytosol]. Production of 3-Ohdodecanoylcarnitinec (reversible) (No2), encoded by CPT1C.
- 0.0057438 prot_Q92523 [extracellular] + pmet_C12OHc_REV [cytosol] => L-carnitine [cytosol] + (S)-3-hydroxydodecanoyl-CoA [cytosol]. Production of 3-Ohdodecanoylcarnitinec (reversible) (No3), encoded by CPT1B.
- 0.0057438 prot_Q8TCG5 [extracellular] + pmet_C12OHc [cytosol] => CoA [cytosol] + 3-Hydroxydodecanoylcarnitine [cytosol]. Production of 3-Ohdodecanoylcarnitinec (No2), encoded by CPT1C.
- 0.0057438 prot_Q92523 [extracellular] + pmet_C12OHc [cytosol] => CoA [cytosol] + 3-Hydroxydodecanoylcarnitine [cytosol]. Production of 3-Ohdodecanoylcarnitinec (No3), encoded by CPT1B.
- 0.0057438 prot_Q8TCG5 [extracellular] + pmet_C120CPT1_REV [cytosol] => lauroyl-CoA [cytosol] + L-carnitine [cytosol]. Production of Dodecanoylcarnitine (reversible) (No2), encoded by CPT1C.
- 0.0057438 prot_Q92523 [extracellular] + pmet_C120CPT1_REV [cytosol] => lauroyl-CoA [cytosol] + L-carnitine [cytosol]. Production of Dodecanoylcarnitine (reversible) (No3), encoded by CPT1B.
- 0.0057438 prot_Q8TCG5 [extracellular] + pmet_C120CPT1 [cytosol] => CoA [cytosol] + Lauroyl Carnitine [cytosol]. Production of Dodecanoylcarnitine (No2), encoded by CPT1C.
- 0.0057438 prot_Q92523 [extracellular] + pmet_C120CPT1 [cytosol] => CoA [cytosol] + Lauroyl Carnitine [cytosol]. Production of Dodecanoylcarnitine (No3), encoded by CPT1B.
- 0.0057438 prot_Q8TCG5 [extracellular] + pmet_C10OHc_REV [cytosol] => L-carnitine [cytosol] + (S)-hydroxydecanoyl-CoA [cytosol]. Production of 3-Ohdecanoylcarnitinec (reversible) (No2), encoded by CPT1C.
- 0.0057438 prot_Q92523 [extracellular] + pmet_C10OHc_REV [cytosol] => L-carnitine [cytosol] + (S)-hydroxydecanoyl-CoA [cytosol]. Production of 3-Ohdecanoylcarnitinec (reversible) (No3), encoded by CPT1B.
- 0.0057438 prot_Q8TCG5 [extracellular] + pmet_C10OHc [cytosol] => CoA [cytosol] + 3-Hydroxydecanoylcarnitine [cytosol]. Production of 3-Ohdecanoylcarnitinec (No2), encoded by CPT1C.
- 0.0057438 prot_Q92523 [extracellular] + pmet_C10OHc [cytosol] => CoA [cytosol] + 3-Hydroxydecanoylcarnitine [cytosol]. Production of 3-Ohdecanoylcarnitinec (No3), encoded by CPT1B.
- 0.0057438 prot_Q8TCG5 [extracellular] + pmet_C10DCc_REV [cytosol] => L-carnitine [cytosol] + Sebacoyl Coenzyme A [cytosol]. Production of Sebacoylcarnitine (reversible) (No2), encoded by CPT1C.
- 0.0057438 prot_Q92523 [extracellular] + pmet_C10DCc_REV [cytosol] => L-carnitine [cytosol] + Sebacoyl Coenzyme A [cytosol]. Production of Sebacoylcarnitine (reversible) (No3), encoded by CPT1B.
- 0.0057438 prot_Q8TCG5 [extracellular] + pmet_C10DCc [cytosol] => CoA [cytosol] + Sebacoyl Carnitine [cytosol]. Production of Sebacoylcarnitine (No2), encoded by CPT1C.
- 0.0057438 prot_Q92523 [extracellular] + pmet_C10DCc [cytosol] => CoA [cytosol] + Sebacoyl Carnitine [cytosol]. Production of Sebacoylcarnitine (No3), encoded by CPT1B.
- 0.0057438 prot_Q8TCG5 [extracellular] + pmet_C100CPT1_REV [cytosol] => decanoyl-CoA [cytosol] + L-carnitine [cytosol]. Production of Decanoylcarnitine (reversible) (No2), encoded by CPT1C.
- 0.0057438 prot_Q92523 [extracellular] + pmet_C100CPT1_REV [cytosol] => decanoyl-CoA [cytosol] + L-carnitine [cytosol]. Production of Decanoylcarnitine (reversible) (No3), encoded by CPT1B.
- 0.0057438 prot_Q8TCG5 [extracellular] + pmet_C100CPT1 [cytosol] => CoA [cytosol] + Decanoyl Carnitine [cytosol]. Production of Decanoylcarnitine (No2), encoded by CPT1C.
- 0.0057438 prot_Q92523 [extracellular] + pmet_C100CPT1 [cytosol] => CoA [cytosol] + Decanoyl Carnitine [cytosol]. Production of Decanoylcarnitine (No3), encoded by CPT1B.
- 0.0057438 prot_Q8TCG5 [extracellular] + pmet_LNLNCACPT1_REV [cytosol] => L-carnitine [cytosol] + linolenoyl-CoA [cytosol]. Carnitine O-Palmitoyltransferase (reversible) (No2), encoded by CPT1C.
- 0.0057438 prot_Q92523 [extracellular] + pmet_LNLNCACPT1_REV [cytosol] => L-carnitine [cytosol] + linolenoyl-CoA [cytosol]. Carnitine O-Palmitoyltransferase (reversible) (No3), encoded by CPT1B.
- 0.0057438 prot_Q8TCG5 [extracellular] + pmet_LNLNCACPT1 [cytosol] => CoA [cytosol] + Alpha-Linolenyl Carnitine [cytosol]. Carnitine O-Palmitoyltransferase (No2), encoded by CPT1C.
- 0.0057438 prot_Q92523 [extracellular] + pmet_LNLNCACPT1 [cytosol] => CoA [cytosol] + Alpha-Linolenyl Carnitine [cytosol]. Carnitine O-Palmitoyltransferase (No3), encoded by CPT1B.
- 0.0057438 prot_Q8TCG5 [extracellular] + pmet_ELAIDCPT1_REV [cytosol] => (2E)-octadecenoyl-CoA [cytosol] + L-carnitine [cytosol]. Carnitine O-Palmitoyltransferase (reversible) (No2), encoded by CPT1C.
- 0.0057438 prot_Q92523 [extracellular] + pmet_ELAIDCPT1_REV [cytosol] => (2E)-octadecenoyl-CoA [cytosol] + L-carnitine [cytosol]. Carnitine O-Palmitoyltransferase (reversible) (No3), encoded by CPT1B.
- 0.0057438 prot_Q8TCG5 [extracellular] + pmet_ELAIDCPT1 [cytosol] => (9E)-octadecenoylcarnitine [cytosol] + CoA [cytosol]. Carnitine O-Palmitoyltransferase (No2), encoded by CPT1C.
- 0.0057438 prot_Q92523 [extracellular] + pmet_ELAIDCPT1 [cytosol] => (9E)-octadecenoylcarnitine [cytosol] + CoA [cytosol]. Carnitine O-Palmitoyltransferase (No3), encoded by CPT1B.
- 0.0057438 prot_Q8TCG5 [extracellular] + pmet_C181CPT1_REV [cytosol] => L-carnitine [cytosol] + oleoyl-CoA [cytosol]. Transport of Octadecenoyl Coenzyme A into Mitochondrial Matrix (reversible) (No2), encoded by CPT1C.
- 0.0057438 prot_Q92523 [extracellular] + pmet_C181CPT1_REV [cytosol] => L-carnitine [cytosol] + oleoyl-CoA [cytosol]. Transport of Octadecenoyl Coenzyme A into Mitochondrial Matrix (reversible) (No3), encoded by CPT1B.
- 0.0057438 prot_Q8TCG5 [extracellular] + pmet_C181CPT1 [cytosol] => CoA [cytosol] + octadecenoylcarnitine(5) [cytosol]. Transport of Octadecenoyl Coenzyme A into Mitochondrial Matrix (No2), encoded by CPT1C.
- 0.0057438 prot_Q92523 [extracellular] + pmet_C181CPT1 [cytosol] => CoA [cytosol] + octadecenoylcarnitine(5) [cytosol]. Transport of Octadecenoyl Coenzyme A into Mitochondrial Matrix (No3), encoded by CPT1B.
- 0.0057438 prot_Q8TCG5 [extracellular] + pmet_C161CPT12_REV [cytosol] => L-carnitine [cytosol] + (2E)-hexadecenoyl-CoA [cytosol]. Carnitine O-Palmitoyltransferase (reversible) (No2), encoded by CPT1C.
- 0.0057438 prot_Q92523 [extracellular] + pmet_C161CPT12_REV [cytosol] => L-carnitine [cytosol] + (2E)-hexadecenoyl-CoA [cytosol]. Carnitine O-Palmitoyltransferase (reversible) (No3), encoded by CPT1B.
- 0.0057438 prot_Q8TCG5 [extracellular] + pmet_C161CPT12 [cytosol] => CoA [cytosol] + hexadecenoylcarnitine(9) [cytosol]. Carnitine O-Palmitoyltransferase (No2), encoded by CPT1C.
- 0.0057438 prot_Q92523 [extracellular] + pmet_C161CPT12 [cytosol] => CoA [cytosol] + hexadecenoylcarnitine(9) [cytosol]. Carnitine O-Palmitoyltransferase (No3), encoded by CPT1B.
- 0.0057438 prot_Q8TCG5 [extracellular] + pmet_C50CPT1_REV [cytosol] => L-carnitine [cytosol] + isovaleryl-CoA [cytosol]. Production of Isovalerylcarnitine (reversible) (No2), encoded by CPT1C.
- 0.0057438 prot_Q92523 [extracellular] + pmet_C50CPT1_REV [cytosol] => L-carnitine [cytosol] + isovaleryl-CoA [cytosol]. Production of Isovalerylcarnitine (reversible) (No3), encoded by CPT1B.
- 0.0057438 prot_Q8TCG5 [extracellular] + pmet_C50CPT1 [cytosol] => CoA [cytosol] + Isovaleryl Carnitine [cytosol]. Production of Isovalerylcarnitine (No2), encoded by CPT1C.
- 0.0057438 prot_Q92523 [extracellular] + pmet_C50CPT1 [cytosol] => CoA [cytosol] + Isovaleryl Carnitine [cytosol]. Production of Isovalerylcarnitine (No3), encoded by CPT1B.
- H2O [cytosol] + NAD+ [cytosol] + 2(S)-pristanal [cytosol] + 7.9365e-05 prot_P51648 [extracellular] => 2 H+ [cytosol] + NADH [cytosol] + pristanic acid [cytosol]. Aldehyde Dehydrogenase (Pristanal, NAD) (No1), encoded by ALDH3A2.
- ATP [cytosol] + CoA [cytosol] + pristanic acid [cytosol] + 0.0095785 prot_O14975 [extracellular] => AMP [cytosol] + PPi [cytosol] + Pristanoyl Coenzyme A [cytosol]. Fatty-Acid- Coenzyme A Ligase (No1), encoded by SLC27A2.
- 7 CoA [mitochondria] + 7 FAD [mitochondria] + 7 H2O [mitochondria] + heptadecanoyl-CoA [mitochondria] + 7 NAD+ [mitochondria] + 1.4468e-05 prot_P11310 [extracellular] => 7 acetyl-CoA [mitochondria] + 7 FADH2 [mitochondria] + 7 H+ [mitochondria] + 7 NADH [mitochondria] + propanoyl-CoA [mitochondria]. Beta Oxidation of Long Chain Fatty Acid (Odd Chain) (No1), encoded by ACADM.
- 5 CoA + 3 FAD + 5 H2O + linoleoyl-CoA + 5 NAD+ => pmet_FAOXC182806m in the mitochondria. Beta Oxidation of Fatty Acid (arm), encoded by ACADM or ACADS.
- 1.4468e-05 prot_P11310 [extracellular] + pmet_FAOXC182806m [mitochondria] => 5 acetyl-CoA [mitochondria] + 3 FADH2 [mitochondria] + 5 H+ [mitochondria] + 5 NADH [mitochondria] + octanoyl-CoA [mitochondria]. Beta Oxidation of Fatty Acid (No1), encoded by ACADM.
- 6.825e-06 prot_P16219 [extracellular] + pmet_FAOXC182806m [mitochondria] => 5 acetyl-CoA [mitochondria] + 3 FADH2 [mitochondria] + 5 H+ [mitochondria] + 5 NADH [mitochondria] + octanoyl-CoA [mitochondria]. Beta Oxidation of Fatty Acid (No2), encoded by ACADS.
- (6Z,9Z)-octadecadienoyl-CoA + 5 CoA + 3 FAD + 5 H2O + 5 NAD+ => pmet_FAOXC18280m in the mitochondria. Beta Oxidation of Fatty Acid (arm), encoded by ACADM or ACADS.
- 1.4468e-05 prot_P11310 [extracellular] + pmet_FAOXC18280m [mitochondria] => 5 acetyl-CoA [mitochondria] + 3 FADH2 [mitochondria] + 5 H+ [mitochondria] + 5 NADH [mitochondria] + octanoyl-CoA [mitochondria]. Beta Oxidation of Fatty Acid (No1), encoded by ACADM.
- 6.825e-06 prot_P16219 [extracellular] + pmet_FAOXC18280m [mitochondria] => 5 acetyl-CoA [mitochondria] + 3 FADH2 [mitochondria] + 5 H+ [mitochondria] + 5 NADH [mitochondria] + octanoyl-CoA [mitochondria]. Beta Oxidation of Fatty Acid (No2), encoded by ACADS.
- CoA + eicosanoyl-CoA + FAD + H2O + NAD+ => pmet_FAOXC200180m in the mitochondria. Beta Oxidation of Long Chain Fatty Acid (arm), encoded by ACADM or ACADS.
- 1.4468e-05 prot_P11310 [extracellular] + pmet_FAOXC200180m [mitochondria] => acetyl-CoA [mitochondria] + FADH2 [mitochondria] + H+ [mitochondria] + NADH [mitochondria] + stearoyl-CoA [mitochondria]. Beta Oxidation of Long Chain Fatty Acid (No1), encoded by ACADM.
- CoA + FAD + H2O + NAD+ + stearoyl-CoA => pmet_FAOXC180 in the mitochondria. Beta Oxidation of Long Chain Fatty Acid (arm), encoded by ACADM or ACADS.
- 1.4468e-05 prot_P11310 [extracellular] + pmet_FAOXC180 [mitochondria] => acetyl-CoA [mitochondria] + FADH2 [mitochondria] + H+ [mitochondria] + NADH [mitochondria] + palmitoyl-CoA [mitochondria]. Beta Oxidation of Long Chain Fatty Acid (No1), encoded by ACADM.
- 6.825e-06 prot_P16219 [extracellular] + pmet_FAOXC180 [mitochondria] => acetyl-CoA [mitochondria] + FADH2 [mitochondria] + H+ [mitochondria] + NADH [mitochondria] + palmitoyl-CoA [mitochondria]. Beta Oxidation of Long Chain Fatty Acid (No2), encoded by ACADS.
- FAD [mitochondria] + H2O [mitochondria] + stearoyl-CoA [mitochondria] + 2.3837e-06 prot_P49748 [extracellular] + 2.3837e-06 prot_P40939 [extracellular] => FADH2 [mitochondria] + (S)-3-Hydroxyoctadecanoyl Coenzyme A [mitochondria]. Fatty Acid Beta Oxidation (C18->C18Oh), Mitochondrial (No1), encoded by ACADVL and HADHA.
- 6.825e-06 prot_P16219 [extracellular] + pmet_FAOXC200180m [mitochondria] => acetyl-CoA [mitochondria] + FADH2 [mitochondria] + H+ [mitochondria] + NADH [mitochondria] + stearoyl-CoA [mitochondria]. Beta Oxidation of Long Chain Fatty Acid (No2), encoded by ACADS.
- CoA + dihomo-gamma-linolenoyl-CoA + FAD + H2O + NAD+ => pmet_FAOXC2031836m in the mitochondria. Beta Oxidation of Fatty Acid (arm), encoded by ACADM or ACADS.
- 1.4468e-05 prot_P11310 [extracellular] + pmet_FAOXC2031836m [mitochondria] => acetyl-CoA [mitochondria] + FADH2 [mitochondria] + gamma-linolenoyl-CoA [mitochondria] + H+ [mitochondria] + NADH [mitochondria]. Beta Oxidation of Fatty Acid (No1), encoded by ACADM.
- 5 CoA + gamma-linolenoyl-CoA + 5 H2O + 5 NAD+ + 2 O2 => pmet_FAOXC183806m in the mitochondria. Beta Oxidation of Fatty Acid (arm), encoded by ACADM or ACADS.
- 1.4468e-05 prot_P11310 [extracellular] + pmet_FAOXC183806m [mitochondria] => 5 acetyl-CoA [mitochondria] + 5 H+ [mitochondria] + 2 H2O2 [mitochondria] + 5 NADH [mitochondria] + octanoyl-CoA [mitochondria]. Beta Oxidation of Fatty Acid (No1), encoded by ACADM.
- 6.825e-06 prot_P16219 [extracellular] + pmet_FAOXC183806m [mitochondria] => 5 acetyl-CoA [mitochondria] + 5 H+ [mitochondria] + 2 H2O2 [mitochondria] + 5 NADH [mitochondria] + octanoyl-CoA [mitochondria]. Beta Oxidation of Fatty Acid (No2), encoded by ACADS.
- CoA [mitochondria] + FAD [mitochondria] + gamma-linolenoyl-CoA [mitochondria] + H2O [mitochondria] + NAD+ [mitochondria] + 6.825e-06 prot_P49748 [extracellular] + 6.825e-06 prot_P40939 [extracellular] + 6.825e-06 prot_P55084 [extracellular] => acetyl-CoA [mitochondria] + FADH2 [mitochondria] + H+ [mitochondria] + NADH [mitochondria] + 4,7,10-Hexadecatrienoyl Coenzyme A [mitochondria]. Fatty Acid Beta Oxidation (C18:3->C16:3), Mitochondrial (No1), encoded by ACADVL and HADHA and HADHB.
- FAD [mitochondria] + 4,7,10-Hexadecatrienoyl Coenzyme A [mitochondria] + 6.825e-06 prot_P49748 [extracellular] => FADH2 [mitochondria] + 2,4,7,10-Hexadecatetraenoyl Coenzyme A [mitochondria]. Fatty Acid Beta Oxidation (C16:3->C16:4), Mitochondrial (No1), encoded by ACADVL.
- H+ [mitochondria] + NADPH [mitochondria] + 2,4,7,10-Hexadecatetraenoyl Coenzyme A [mitochondria] + 2.924e-05 prot_Q16698 [extracellular] => NADP+ [mitochondria] + 3,7,10-Hexadecatrienoyl Coenzyme A [mitochondria]. Fatty Acid Beta Oxidation (C16:4->C16:3), Mitochondrial (No1), encoded by DECR1.
- 3,7,10-Hexadecatrienoyl Coenzyme A [mitochondria] + 1.0175e-05 prot_P42126 [extracellular] => 2,7,10-Hexadecatrienoyl Coenzyme A [mitochondria]. Isomerization (C16:3), Mitochondrial (No1), encoded by ECI1.
- CoA [mitochondria] + H2O [mitochondria] + NAD+ [mitochondria] + 2,7,10-Hexadecatrienoyl Coenzyme A [mitochondria] + 1.8769e-05 prot_P40939 [extracellular] + 1.8769e-05 prot_P55084 [extracellular] => acetyl-CoA [mitochondria] + H+ [mitochondria] + NADH [mitochondria] + 5,8-Tetradecadienoyl Coenzyme A [mitochondria]. Fatty Acid Beta Oxidation (C16:3->C14:2), Mitochondrial (No1), encoded by HADHA and HADHB.
- CoA [mitochondria] + FAD [mitochondria] + H2O [mitochondria] + NAD+ [mitochondria] + 5,8-Tetradecadienoyl Coenzyme A [mitochondria] + 6.825e-06 prot_P49748 [extracellular] + 6.825e-06 prot_P40939 [extracellular] + 6.825e-06 prot_P55084 [extracellular] => acetyl-CoA [mitochondria] + FADH2 [mitochondria] + H+ [mitochondria] + NADH [mitochondria] + 3,6-Dodecadienoyl Coenzyme A [mitochondria]. Fatty Acid Beta Oxidation (C14:2->C12:2), Mitochondrial (No1), encoded by ACADVL and HADHA and HADHB.
- 3,6-Dodecadienoyl Coenzyme A [mitochondria] + 1.0175e-05 prot_P42126 [extracellular] => 2,6-Dodecadienoyl Coenzyme A [mitochondria]. Isomerization (C12:2), Mitochondrial (No1), encoded by ECI1.
- CoA [mitochondria] + H2O [mitochondria] + NAD+ [mitochondria] + 2,6-Dodecadienoyl Coenzyme A [mitochondria] + 1.5288e-07 prot_P30084 [extracellular] + 1.5288e-07 prot_Q16836 [extracellular] + 1.5288e-07 prot_P42765 [extracellular] => 4-cis-decenoyl-CoA [mitochondria] + acetyl-CoA [mitochondria] + H+ [mitochondria] + NADH [mitochondria]. Fatty Acid Beta Oxidation (C12:2->C10:1), Mitochondrial (No1), encoded by ECHS1 and HADH and ACAA2.
- 4-cis-decenoyl-CoA [mitochondria] + O2 [mitochondria] + 12.8601 prot_Q15067 [extracellular] => 2-trans-4-cis-decadienoyl-CoA [mitochondria] + H2O2 [mitochondria]. Acyl Coenzyme A Oxidase (No1), encoded by ACOX1.
- 2-trans-4-cis-decadienoyl-CoA [mitochondria] + H+ [mitochondria] + NADPH [mitochondria] + 2.924e-05 prot_Q16698 [extracellular] => NADP+ [mitochondria] + trans-3-decenoyl-CoA [mitochondria]. Reduction (C10:2->C10:1), Mitochondrial (No1), encoded by DECR1.
- 6.825e-06 prot_P16219 [extracellular] + pmet_FAOXC2031836m [mitochondria] => acetyl-CoA [mitochondria] + FADH2 [mitochondria] + gamma-linolenoyl-CoA [mitochondria] + H+ [mitochondria] + NADH [mitochondria]. Beta Oxidation of Fatty Acid (No2), encoded by ACADS.
- (8Z,11Z,14Z,17Z)-eicosatetraenoyl-CoA + CoA + FAD + H2O + NAD+ => pmet_FAOXC204184m in the mitochondria. Beta Oxidation Fatty Acid (arm), encoded by ACADM or ACADS.
- 1.4468e-05 prot_P11310 [extracellular] + pmet_FAOXC204184m [mitochondria] => (6Z,9Z,12Z,15Z)-octadecatetraenoyl-CoA [mitochondria] + acetyl-CoA [mitochondria] + FADH2 [mitochondria] + H+ [mitochondria] + NADH [mitochondria]. Beta Oxidation Fatty Acid (No1), encoded by ACADM.
- (6Z,9Z,12Z,15Z)-octadecatetraenoyl-CoA + 5 CoA + FAD + 5 H2O + 5 NAD+ => pmet_FAOXC18480m in the mitochondria. Beta Oxidation of Fatty Acid (arm), encoded by ACADM or ACADS.
- 1.4468e-05 prot_P11310 [extracellular] + pmet_FAOXC18480m [mitochondria] => 5 acetyl-CoA [mitochondria] + FADH2 [mitochondria] + 5 H+ [mitochondria] + 5 NADH [mitochondria] + octanoyl-CoA [mitochondria]. Beta Oxidation of Fatty Acid (No1), encoded by ACADM.
- 6.825e-06 prot_P16219 [extracellular] + pmet_FAOXC18480m [mitochondria] => 5 acetyl-CoA [mitochondria] + FADH2 [mitochondria] + 5 H+ [mitochondria] + 5 NADH [mitochondria] + octanoyl-CoA [mitochondria]. Beta Oxidation of Fatty Acid (No2), encoded by ACADS.
- (6Z,9Z,12Z,15Z)-octadecatetraenoyl-CoA [mitochondria] + CoA [mitochondria] + FAD [mitochondria] + H2O [mitochondria] + NAD+ [mitochondria] + 6.825e-06 prot_P49748 [extracellular] + 6.825e-06 prot_P40939 [extracellular] + 6.825e-06 prot_P55084 [extracellular] => acetyl-CoA [mitochondria] + FADH2 [mitochondria] + H+ [mitochondria] + NADH [mitochondria] + 4,7,10,13-Hexadecatetraenoyl Coenzyme A [mitochondria]. Fatty Acid Beta Oxidation (C18:4->C16:4), Mitochondrial (No1), encoded by ACADVL and HADHA and HADHB.
- FAD [mitochondria] + 4,7,10,13-Hexadecatetraenoyl Coenzyme A [mitochondria] + 6.825e-06 prot_P49748 [extracellular] => FADH2 [mitochondria] + 2,4,7,10,13-Hexadecapentaenoyl Coenzyme A [mitochondria]. Fatty Acid Beta Oxidation (C16:4->C16:5), Mitochondrial (No1), encoded by ACADVL.
- H+ [mitochondria] + NADPH [mitochondria] + 2,4,7,10,13-Hexadecapentaenoyl Coenzyme A [mitochondria] + 2.924e-05 prot_Q16698 [extracellular] => NADP+ [mitochondria] + 3,7,10,13-Hexadecatetraenoyl Coenzyme A [mitochondria]. Fatty Acid Beta Oxidation (C16:5->C16:4), Mitochondrial (No1), encoded by DECR1.
- 3,7,10,13-Hexadecatetraenoyl Coenzyme A [mitochondria] + 1.0175e-05 prot_P42126 [extracellular] => 2,7,10,13-Hexadecatetraenoyl Coenzyme A [mitochondria]. Isomerization (C16:4), Mitochondrial (No1), encoded by ECI1.
- CoA [mitochondria] + H2O [mitochondria] + NAD+ [mitochondria] + 2,7,10,13-Hexadecatetraenoyl Coenzyme A [mitochondria] + 1.8769e-05 prot_P40939 [extracellular] + 1.8769e-05 prot_P55084 [extracellular] => acetyl-CoA [mitochondria] + H+ [mitochondria] + NADH [mitochondria] + 5,8,11-Tetradecatrienoyl Coenzyme A [mitochondria]. Fatty Acid Beta Oxidation (C16:4->C14:3), Mitochondrial (No1), encoded by HADHA and HADHB.
- 6.825e-06 prot_P16219 [extracellular] + pmet_FAOXC204184m [mitochondria] => (6Z,9Z,12Z,15Z)-octadecatetraenoyl-CoA [mitochondria] + acetyl-CoA [mitochondria] + FADH2 [mitochondria] + H+ [mitochondria] + NADH [mitochondria]. Beta Oxidation Fatty Acid (No2), encoded by ACADS.
- (7Z,10Z,13Z,16Z)-docosatetraenoyl-CoA + CoA + FAD + H2O + NAD+ => pmet_FAOXC2242046m in the mitochondria. Beta Oxidation of Long Chain Fatty Acid (arm), encoded by ACADM or ACADS.
- 1.4468e-05 prot_P11310 [extracellular] + pmet_FAOXC2242046m [mitochondria] => acetyl-CoA [mitochondria] + arachidonyl-CoA [mitochondria] + FADH2 [mitochondria] + H+ [mitochondria] + NADH [mitochondria]. Beta Oxidation of Long Chain Fatty Acid (No1), encoded by ACADM.